Pathway: Biosynthesis of nucleotide sugars - Aspergillus clavatus
KEGG pathway act01250
Organism: Aspergillus clavatus (Eukaryotes > Fungi > Ascomycetes > Eurotiomycetes)
Derived from the reference map by orthology, which does not show that the pathway is active here.
Class: Pathway map

## UDP-GlcNAc biosynthesis, eukaryotes, Fru-6P => UDP-GlcNAc (module M00892, complete in this genome)
Step 1: D-Fructose 6-phosphate => D-Glucosamine 6-phosphate. L-Glutamine + D-Fructose 6-phosphate <=> L-Glutamate + D-Glucosamine 6-phosphate (R00768, EC 2.6.1.16). Catalysed by glutamine---fructose-6-phosphate transaminase (isomerizing): ACLA_088110.
Step 2: D-Glucosamine 6-phosphate => N-Acetyl-D-glucosamine 6-phosphate. Acetyl-CoA + D-Glucosamine 6-phosphate <=> CoA + N-Acetyl-D-glucosamine 6-phosphate (R02058, EC 2.3.1.4). Catalysed by glucosamine-phosphate N-acetyltransferase: ACLA_098010.
Step 3: N-Acetyl-D-glucosamine 6-phosphate <=> N-Acetyl-alpha-D-glucosamine 1-phosphate (R08193, EC 5.4.2.3). Catalysed by phosphoacetylglucosamine mutase: ACLA_028270.
Step 4: N-Acetyl-alpha-D-glucosamine 1-phosphate => UDP-N-acetyl-alpha-D-glucosamine. UTP + N-Acetyl-alpha-D-glucosamine 1-phosphate <=> Diphosphate + UDP-N-acetyl-alpha-D-glucosamine (R00416, EC 2.7.7.23). Catalysed by UDP-N-acetylglucosamine/UDP-N-acetylgalactosamine diphosphorylase: ACLA_065350.

## UDP-Glc biosynthesis, Glc => UDP-Glc (module M00549, complete in this genome)
Step 1: alpha-D-Glucose => alpha-D-Glucose 6-phosphate. ATP + alpha-D-Glucose <=> ADP + alpha-D-Glucose 6-phosphate (R01786, EC 2.7.1.1). Catalysed by hexokinase: ACLA_005730, ACLA_068420, ACLA_096650, ACLA_098220.
Step 2: alpha-D-Glucose 6-phosphate => D-Glucose 1-phosphate. D-Glucose 1-phosphate <=> alpha-D-Glucose 6-phosphate (R00959, EC 5.4.2.2). Catalysed by phosphoglucomutase: ACLA_039720, ACLA_092700.
Step 3: D-Glucose 1-phosphate => UDP-glucose. UTP + D-Glucose 1-phosphate <=> Diphosphate + UDP-glucose (R00289, EC 2.7.7.9). Catalysed by UTP--glucose-1-phosphate uridylyltransferase: ACLA_065720.

## GDP-Man biosynthesis, Man => GDP-Man (module M01015, complete in this genome)
Step 1: D-Mannose => D-Mannose 6-phosphate. ATP + D-Mannose <=> ADP + D-Mannose 6-phosphate (R01326, EC 2.7.1.1). Catalysed by hexokinase: ACLA_005730, ACLA_068420, ACLA_096650, ACLA_098220.
Step 2: D-Mannose 6-phosphate <=> D-Mannose 1-phosphate (R01818, EC 5.4.2.8). Catalysed by phosphomannomutase: ACLA_061500; phosphomannomutase: ACLA_088360.
Step 3: D-Mannose 1-phosphate => GDP-mannose. GTP + D-Mannose 1-phosphate <=> Diphosphate + GDP-mannose (R00885, EC 2.7.7.13). Catalysed by mannose-1-phosphate guanylyltransferase: ACLA_050590.

## UDP-Gal biosynthesis, Gal => UDP-Gal (module M00554, complete in this genome)
Step 1: alpha-D-Galactose => alpha-D-Galactose 1-phosphate. ATP + alpha-D-Galactose <=> ADP + alpha-D-Galactose 1-phosphate (R01092, EC 2.7.1.6). Catalysed by galactokinase: ACLA_038170.
Step 2: alpha-D-Galactose 1-phosphate => UDP-alpha-D-galactose. UDP-glucose + alpha-D-Galactose 1-phosphate <=> D-Glucose 1-phosphate + UDP-alpha-D-galactose (R00955, EC 2.7.7.12). Catalysed by UDPglucose--hexose-1-phosphate uridylyltransferase: ACLA_070490.

## UDP-Galf biosynthesis, UDP-Glc => UDP-Galf (module M01004, complete in this genome)
Step 1: UDP-glucose <=> UDP-alpha-D-galactose (R00291, EC 5.1.3.2). Catalysed by UDP-glucose 4-epimerase: ACLA_013760, ACLA_035830.
Step 2: UDP-alpha-D-galactose <=> UDP-alpha-D-galactofuranose (R00505, EC 5.4.99.9). Catalysed by UDP-galactopyranose mutase: ACLA_040530.

## Further reactions
* D-Fructose 6-phosphate <=> D-Mannose 6-phosphate. D-Mannose 6-phosphate <=> D-Fructose 6-phosphate (R00772, EC 5.3.1.8). Catalysed by mannose-6-phosphate isomerase: ACLA_022150, ACLA_047790.
* N-Acetyl-alpha-D-galactosamine 1-phosphate => UDP-N-acetyl-D-galactosamine. UTP + N-Acetyl-alpha-D-galactosamine 1-phosphate <=> Diphosphate + UDP-N-acetyl-D-galactosamine (R10183, EC 2.7.7.83). Catalysed by UDP-N-acetylglucosamine/UDP-N-acetylgalactosamine diphosphorylase: ACLA_065350.
* UDP-glucose => UDP-glucuronate. UDP-glucose + H2O + 2 NAD+ <=> UDP-glucuronate + 2 NADH + 2 H+ (R00286, EC 1.1.1.22). Catalysed by UDPglucose 6-dehydrogenase: ACLA_044720.
* myo-Inositol => D-Glucuronate. myo-Inositol + Oxygen <=> D-Glucuronate + H2O (R01184, EC 1.13.99.1). Catalysed by inositol oxygenase: ACLA_069250.
* alpha-D-Glucose 6-phosphate <=> D-Fructose 6-phosphate (R13199, EC 5.3.1.9). Catalysed by glucose-6-phosphate isomerase: ACLA_068850.
* D-Fructose => D-Fructose 6-phosphate. ATP + D-Fructose <=> ADP + D-Fructose 6-phosphate (R00760, EC 2.7.1.1). Catalysed by hexokinase: ACLA_005730, ACLA_068420, ACLA_096650, ACLA_098220.
* D-Glucosamine => D-Glucosamine 6-phosphate. ATP + D-Glucosamine <=> ADP + D-Glucosamine 6-phosphate (R01961, EC 2.7.1.1). Catalysed by hexokinase: ACLA_005730, ACLA_068420, ACLA_096650, ACLA_098220.

## Modules complete in this genome
* UDP-Glc biosynthesis, Glc => UDP-Glc (M00549)
* UDP-Gal biosynthesis, Gal => UDP-Gal (M00554)
* UDP-GlcNAc biosynthesis, eukaryotes, Fru-6P => UDP-GlcNAc (M00892)
* UDP-Galf biosynthesis, UDP-Glc => UDP-Galf (M01004)
* GDP-Man biosynthesis, Man => GDP-Man (M01015)
* GDP-Man biosynthesis, Fru-6P => GDP-Man (M01000)
